11172 (SBRG/Pseudomonas_putida_GEMs): genome-scale metabolic model of an organism or community that the file does not name
File 11172-Final.xml in the GitHub repository SBRG/Pseudomonas_putida_GEMs.

The model has 3124 reactions, 2517 metabolites and 1769 genes. Metabolites by compartment: cytosol 1520, compartment p 492, extracellular space 410, chloroplast 52, mitochondrion 28, endoplasmic reticulum 13, compartment w 2.
The model file names no subsystems; reactions are grouped by the subsystem or pathway that their identifiers have in BiGG, VMH, KEGG or MetaCyc, so a group may be only a fragment of its pathway.

Subsystems (reactions, genes):
- Exchange and demand reactions: 436, 0
- Transport, Inner Membrane: 296, 248
- Transport, Outer Membrane: 166, 40
- Cofactor and Prosthetic Group Biosynthesis: 159, 172
- Transport, Outer Membrane Porin: 157, 23
- Glycerophospholipid metabolism: 145, 24
- Fatty Acid Metabolism: 140, 13
- PHAs Metabolism: 126, 10
- Cell Envelope Biosynthesis: 106, 50
- Alternate Carbon Metabolism: 92, 132
- Nucleotide Salvage Pathway: 91, 65
- Inorganic Ion Transport and Metabolism: 73, 90
- Transport: 58, 31
- Reactions with no subsystem: 55, 65
- Transport, ABC system: 51, 64
- Arginine and proline metabolism: 39, 56
- Membrane Lipid Metabolism: 39, 29
- Iron uptake and metabolism: 38, 31
- Murein Recycling: 34, 18
- Alginate biosynthesis: 31, 11
- Aromatic Compounds Degradation, Toluene Pathway: 25, 17
- Purine and Pyrimidine Biosynthesis: 22, 31
- tRNA charging: 21, 22
- Oxidative Phosphorylation: 21, 66
- Alternate Carbon and Nitrogen source, Amines and Polyamines Metabolism: 21, 20
- Alternate Carbon and Nitrogen source, Dipeptide Metabolism: 19, 4
- Valine, leucine, and isoleucine metabolism: 19, 20
- Tyrosine, Tryptophan, and Phenylalanine Metabolism: 19, 26
- Transport, solvent extrusion: 19, 15
- Histidine metabolism: 18, 22
- Aromatic Compounds Degradation, B Ketoadipate pathway: 17, 31
- Lysine metabolism: 16, 13
- Threonine and Lysine Metabolism: 16, 22
- Methionine Metabolism: 15, 19
- Murein Biosynthesis: 15, 11
- Cell Envelope Biosynthesis, LPS Biosynthesis: 14, 6
- Nitrogen metabolism: 13, 20
- Heavy Metal Tolerance: 13, 12
- Glycolysis / Gluconeogenesis: 13, 17
- Citric Acid Cycle: 11, 14
- Cysteine Metabolism: 11, 23
- Lipopolysaccharide Biosynthesis / Recycling: 11, 11
- Phenylalanine, tyrosine and tryptophan biosynthesis: 11, 17
- Amino Acid Metabolism: 11, 7
- Cell Envelope Biosynthesis, Lipid A Biosynthesis: 11, 8
- Folate Metabolism: 11, 20
- Valine, leucine and isoleucine degradation: 10, 7
- Alanine and Aspartate Metabolism: 10, 14
- Xenobiotic tolerance: 10, 9
- Pentose phosphate pathway: 10, 14
- Alternate Carbon and Nitrogen source, D Amino acids Metabolism: 9, 4
- Sulfur metabolism: 9, 10
- Porphyrin and chlorophyll metabolism: 9, 11
- Fatty acid biosynthesis: 9, 7
- Glycine and Serine Metabolism: 9, 19
- Cofactor and Prosthetic Group Biosynthesis, Queuosine biosynthesis: 9, 3
- Pyruvate metabolism: 8, 16
- Fatty acid activation: 7, 2
- Anaplerotic Reactions: 7, 12
- Cell Envelope Biosynthesis, O antigen Biosynthesis: 7, 9
- 4 hydroxyphenylacetate catabolism: 7, 9
- Cofactor and Prosthetic Group Biosynthesis,  Pyrroloquinoline quinone biosynthesis: 6, 4
- Tyrosine metabolism: 6, 6
- Aromatic Compounds Degradation, Nicotinic acid pathway: 6, 7
- Aromatic Compound degradation: 6, 7
- Glutamate metabolism: 6, 9
- Carbohydrates and related molecules: 6, 6
- Alternate Carbon, Ascorbate and Aldarate Metabolism: 5, 5
- Methylglyoxal Metabolism: 5, 4
- Vitamins and Cofactor Biosynthesis: 5, 5
- Selenoamino acid metabolism: 5, 5
- Aromatic Compounds Degradation, Phenylacetyl CoA Catabolom: 5, 7
- Glyoxylate and dicarboxylate metabolism: 5, 5
- Aliphatic open-chain ketones metabolism: 5, 1
- Butanoate metabolism: 4, 4
- Glycine, serine and threonine metabolism: 4, 6
- Phosphonate and phosphinate metabolism: 4, 5
- Tryptophan metabolism: 4, 5
- Alternate Carbon and Nitrogen source, Nucleotide Metabolism: 4, 4
- Pyrimidine metabolism: 4, 4
- Aromatic Compounds Degradation, Gallic acid Metabolism: 4, 5
- Starch and sucrose metabolism: 4, 3
- Purine metabolism: 4, 4
- Amino acids and related molecules: 4, 6
- Lipopolysaccharide/O-antigen Biosynthesis: 4, 5
- Propanoate metabolism: 4, 3
- Central Metabolism: 4, 6
- Biosynthesis of steroids: 4, 5
- Alternate Carbon and Nitrogen source, Hydroxy proline metabolism: 3, 3
- Cell Envelope Biosynthesis, Cellulose Metabolism: 3, 4
- Cofactor and Prosthetic Group Biosynthesis, Porphyrin and Chlorophyll Metabolism: 3, 3
- Glutathione metabolism: 3, 7
- Cofactor and Prosthetic Group Biosynthesis, FeS clusters metabolism: 3, 5
- Transport, periplasmatic: 3, 3
- TCA cycle: 3, 5
- Cofactor and Prosthetic Group Metabolism: 3, 6
- Pyrimidine catabolism: 3, 4
- Valine, leucine and isoleucine biosynthesis: 3, 5
- Cell Wall/Membrane/Envelope Metabolism: 3, 4
- Alternate Carbon and Nitrogen source, Ectoine Metabolism: 2, 2
- Alternate Carbon: 2, 3
- Methionine and cysteine metabolism: 2, 2
- beta-Alanine metabolism: 2, 4
- Biomass and maintenance functions: 2, 1
- ROS Detoxification: 2, 4
- Folate biosynthesis: 2, 2
- Intracellular demand: 2, 0
- Fatty acid synthesis: 2, 3
- Glycolysis: 2, 4
- Glyoxylate Metabolism: 2, 2
- Glycine, serine, alanine, and threonine metabolism: 2, 2
- Nucleotide Metabolism: 2, 3
- Cofactor biosynthesis: Vitamin B12: 2, 3
- Gluconeogenesis: 2, 2
- Respiration: 2, 1
- Inorganic polyphosphates metabolism: 2, 1
- Fructose and mannose metabolism: 2, 3
- Glutamate metabolism;Glutathione metabolism: 2, 3
- Transport, extracellular: 2, 0
- Amino acid metabolism: Lysine biosynthesis: 2, 6
- Energy Metabolism: 2, 2
- Cofactor biosynthesis: Riboflavin biosynthesis: 2, 2
- Carbohydrate Metabolism: 2, 5
- Aromatic Acid Breakdown: 2, 2
- Benzoate degradation: 1, 2
- Cofactor and Prosthetic Group Biosynthesis, Thiamine Metabolism: 1, 0
- Redox Metabolism: 1, 2
- Biotin metabolism: 1, 1
- Other Amino Acid Metabolism: 1, 4
- Fatty Acid Degradation: 1, 2
- Methane metabolism: 1, 1
- Glycogen and sucrose metabolism: 1, 1
- Glycerolipid metabolism: 1, 2
- Terpenoid backbone biosynthesis: 1, 1
- Heme Degradation: 1, 2
- Inositol Metabolism: 1, 1
- Nucleotides: 1, 3
- UREA CYCLE: 1, 3
- Glutamate metabolism;Nitrogen metabolism: 1, 1
- Cofactor and Prosthetic Group Biosynthesis, Pantothenate and CoA Biosynthesis: 1, 1
- Purine metabolism (De novo): 1, 1
- Alkaloid biosynthesis II: 1, 1
- Photosynthesis: 1, 2
- CoA Catabolism: 1, 1
- VITAMIN A METABOLISM: 1, 3
- Hyaluronan metabolism: 1, 1
- Arginine and proline metabolism;Urea cycle and metabolism of amino groups: 1, 1
- Cellulose Metabolism: 1, 1
- Other function: 1, 2
- Nucleotide sugar metabolism: 1, 2
- Energy Production and Conversion: 1, 1
- GlycolysisGluconeogenesis: 1, 1
- Glycine, serine and threonine metabolism;Lysine biosynthesis: 1, 1
- Lipopolysaccharide biosynthesis: 1, 1
- Pantothenate and CoA biosynthesis: 1, 1
- Cofactor biosynthesis: Vitamin B6: 1, 1
- Aromatic Compounds Degradation, Homogentisate pathway: 1, 2
- Riboflavin metabolism: 1, 2
- Nucleotides and nucleic acids: 1, 1
- Aminosugars metabolism: 1, 1
- Formaldehyde Metabolism: 1, 1
- Cysteine metabolism;Sulfur metabolism: 1, 4
- Alternate Carbon, Butanediol Metabolism: 1, 4

Biomass reaction Biomass P putida KT2440 aa DNA RNA ATP murein FA ions: 0.000223 10-Formyltetrahydrofolate [cytosol] + 0.000223 [2Fe-2S] iron-sulfur cluster [cytosol] + 0.000223 [4Fe-4S] iron-sulfur cluster [cytosol] + 0.000223 5-Methyltetrahydrofolate [cytosol] + 0.000279 Acetyl-CoA [cytosol] + 0.598267 L-Alanine [cytosol] + 0.000223 S-Adenosyl-L-methionine [cytosol] + 0.354251 L-Arginine [cytosol] + 0.158931 L-Asparagine [cytosol] + 0.284685 L-Aspartate [cytosol] + 46.9189 ATP [cytosol] + 0.000223 Biotinyl 5 AMP [cytosol] + 0.004226 Calcium [cytosol] + 0.000223 Chorismate [cytosol] + 0.004226 Chloride [cytosol] + 0.000167 Coenzyme A [cytosol] + 0.002817 Co2+ [cytosol] + 0.159783 CTP [cytosol] + 0.002817 Copper [cytosol] + 0.055652 L-Cysteine [cytosol] + 0.010804 DATP [cytosol] + 0.01721 DCTP [cytosol] + 0.017423 DGTP [cytosol] + 0.010854 DTTP [cytosol] + 0.000223 Flavin adenine dinucleotide oxidized [cytosol] + 0.00634 Fe2+ [cytosol] + 0.00634 Iron (Fe3+) [cytosol] + 0.251507 L-Glutamine [cytosol] + 0.301809 L-Glutamate [cytosol] + 0.431309 Glycine [cytosol] + 0.210704 GTP [cytosol] + 41.3974 H2O [cytosol] + 0.000223 Heme O [cytosol] + 0.126289 L-Histidine [cytosol] + 0.244551 L-Isoleucine [cytosol] + 0.158509 Potassium [cytosol] + 0.628769 L-Leucine [cytosol] + 3e-06 Lipoate (protein bound) [cytosol] + 0.180336 L-Lysine [cytosol] + 3.1e-05 Malonyl CoA [cytosol] + 0.122008 L-Methionine [cytosol] + 0.007044 Magnesium [cytosol] + 0.000223 5,10-Methylenetetrahydrofolate [cytosol] + 0.002817 Molybdate [cytosol] + 0.012699 Two disacharide linked murein units, pentapeptide crosslinked tetrapeptide (A2pm->D-ala) (middle of chain) [compartment p] + 0.003522 Sodium [cytosol] + 0.001786 Nicotinamide adenine dinucleotide [cytosol] + 4.4e-05 Nicotinamide adenine dinucleotide - reduced [cytosol] + 0.000111 Nicotinamide adenine dinucleotide phosphate [cytosol] + 0.000335 Nicotinamide adenine dinucleotide phosphate - reduced [cytosol] + 0.010567 Ammonium [cytosol] + 0.002817 Nickel [cytosol] + 0.00858 Phosphatidylethanolamine (dihexadecanoyl, n-C16:0) [cytosol] + 0.042623 Phosphatidylethanolamine (dihexadec-9enoyl, n-C16:1) [cytosol] + 0.002855 Phosphatidylethanolamine (dioctadecanoyl, n-C18:0) [cytosol] + 0.019426 Phosphatidylethanolamine (dioctadec-11-enoyl, n-C18:1) [cytosol] + 0.004743 Phosphatidylglycerol (dihexadecanoyl, n-C16:0) [cytosol] + 0.023561 Phosphatidylglycerol (dihexadec-9-enoyl, n-C16:1) [cytosol] + 0.001578 Phosphatidylglycerol (dioctadecanoyl, n-C18:0) [cytosol] + 0.010738 Phosphatidylglycerol (dioctadec-11-enoyl, n-C18:1) [cytosol] + 0.191038 L-Phenylalanine [cytosol] + 0.000223 Protoheme [cytosol] + 0.011635 Phospho 6 heptosyl 1 3 ethanolaminephosphate 2 phospho 4 heptosyl 1 5 kdo2 lipidA [cytosol] + 0.26328 L-Proline [cytosol] + 0.03327 Putrescine [cytosol] + 0.000223 Pyridoxal 5'-phosphate [cytosol] + 0.000223 Ubiquinol-8 [cytosol] + 0.000223 Riboflavin [cytosol] + 0.301274 L-Serine [cytosol] + 0.000223 Siroheme [cytosol] + 0.003522 Sulfate [cytosol] + 9.8e-05 Succinyl-CoA [cytosol] + 0.000223 5,6,7,8-Tetrahydrofolate [cytosol] + 0.256324 L-Threonine [cytosol] + 0.077592 L-Tryptophan [cytosol] + 0.135921 L-Tyrosine [cytosol] + 5.5e-05 Undecaprenyl diphosphate [cytosol] + 0.143215 UTP [cytosol] + 0.389034 L-Valine [cytosol] + 0.002817 Zinc [cytosol] => 46.7502 ADP [cytosol] + 46.7502 H+ [cytosol] + 46.7467 Phosphate [cytosol] + 0.73868 Diphosphate [cytosol]

Biomass reaction Biomass P putida KT2440 aa DNA RNA ATP murein FA ions soluble: 0.000223 10-Formyltetrahydrofolate [cytosol] + 0.000223 [2Fe-2S] iron-sulfur cluster [cytosol] + 0.000223 [4Fe-4S] iron-sulfur cluster [cytosol] + 0.000223 5-Methyltetrahydrofolate [cytosol] + 0.000279 Acetyl-CoA [cytosol] + 0.000223 Adenosylcobalamin [cytosol] + 0.598267 L-Alanine [cytosol] + 0.000223 S-Adenosyl-L-methionine [cytosol] + 0.354251 L-Arginine [cytosol] + 0.158931 L-Asparagine [cytosol] + 0.284685 L-Aspartate [cytosol] + 46.9189 ATP [cytosol] + 0.000223 Bis-molybdopterin guanine dinucleotide [cytosol] + 0.000223 Biotinyl 5 AMP [cytosol] + 0.004226 Calcium [cytosol] + 0.000223 Chorismate [cytosol] + 0.004226 Chloride [cytosol] + 1.8e-05 Cardiolipin (tetratetradecanoyl, n-C14:0) [compartment p] + 0.000578 Cardiolipin (tetrahexadecanoyl, n-C16:0) [compartment p] + 0.002873 Cardiolipin (tetrahexadec-9-enoyl, n-C16:1) [compartment p] + 0.000192 Cardiolipin (tetraoctadecanoyl, n-C18:0) [compartment p] + 0.001309 Cardiolipin (tetraoctadec-11-enoyl, n-C18:1) [compartment p] + 0.000167 Coenzyme A [cytosol] + 0.002817 Co2+ [cytosol] + 0.00041 Cyclopropane phosphatidylethanolamine (dihexadec-9,10-cyclo-anoyl, n-C16:0 cyclo) [cytosol] + 0.000226 Cyclopropane phosphatidylglycerol (dihexadec-9,10-cyclo-anoyl, n-C16:0 cyclo) [cytosol] + 0.159783 CTP [cytosol] + 0.002817 Copper [cytosol] + 0.055652 L-Cysteine [cytosol] + 0.010804 DATP [cytosol] + 0.01721 DCTP [cytosol] + 0.017423 DGTP [cytosol] + 0.010854 DTTP [cytosol] + 0.000223 Flavin adenine dinucleotide oxidized [cytosol] + 0.00634 Fe2+ [cytosol] + 0.00634 Iron (Fe3+) [cytosol] + 0.251507 L-Glutamine [cytosol] + 0.301809 L-Glutamate [cytosol] + 0.431309 Glycine [cytosol] + 0.000223 Reduced glutathione [cytosol] + 0.210704 GTP [cytosol] + 41.3974 H2O [cytosol] + 0.000223 Heme O [cytosol] + 0.126289 L-Histidine [cytosol] + 0.244551 L-Isoleucine [cytosol] + 0.158509 Potassium [cytosol] + 0.628769 L-Leucine [cytosol] + 0.000223 Lipoate (protein bound) [cytosol] + 0.008696 Lipopolysacharide LPS from P putida KT2440 [extracellular space] + 0.180336 L-Lysine [cytosol] + 3.1e-05 Malonyl CoA [cytosol] + 0.122008 L-Methionine [cytosol] + 0.007044 Magnesium [cytosol] + 0.000223 5,10-Methylenetetrahydrofolate [cytosol] + 0.002817 Manganese [cytosol] + 0.002817 Molybdate [cytosol] + 0.000223 Molybdopterin guanine dinucleotide [cytosol] + 0.001979 Two linked disacharide tripeptide murein units (uncrosslinked, middle of chain) [compartment p] + 0.000326 Two disacharide linked murein units, tripeptide crosslinked tetrapeptide (A2pm->D-ala) (middle of chain) [compartment p] + 0.007917 Two linked disacharide tetrapeptide murein units (uncrosslinked, middle of chain) [compartment p] + 0.002941 Two disacharide linked murein units, tetrapeptide corsslinked tetrapeptide (A2pm->D-ala) (middle of chain) [compartment p] + 6.6e-05 Three disacharide linked murein units (tetrapeptide crosslinked tetrapeptide (A2pm->D-ala) & tetrapeptide corsslinked tetrapeptide (A2pm->D-ala)) (middle of chain) [compartment p] + 0.003522 Sodium [cytosol] + 0.001786 Nicotinamide adenine dinucleotide [cytosol] + 4.4e-05 Nicotinamide adenine dinucleotide - reduced [cytosol] + 0.000111 Nicotinamide adenine dinucleotide phosphate [cytosol] + 0.000335 Nicotinamide adenine dinucleotide phosphate - reduced [cytosol] + 0.010567 Ammonium [cytosol] + 0.002817 Nickel [cytosol] + 0.000251 Phosphatidylethanolamine (ditetradecanoyl, n-C14:0) [cytosol] + 0.007882 Phosphatidylethanolamine (dihexadecanoyl, n-C16:0) [cytosol] + 0.039155 Phosphatidylethanolamine (dihexadec-9enoyl, n-C16:1) [cytosol] + 0.002622 Phosphatidylethanolamine (dioctadecanoyl, n-C18:0) [cytosol] + 0.017845 Phosphatidylethanolamine (dioctadec-11-enoyl, n-C18:1) [cytosol] + 0.000138 Phosphatidylglycerol (ditetradecanoyl, n-C14:0) [cytosol] + 0.004354 Phosphatidylglycerol (dihexadecanoyl, n-C16:0) [cytosol] + 0.021632 Phosphatidylglycerol (dihexadec-9-enoyl, n-C16:1) [cytosol] + 0.001449 Phosphatidylglycerol (dioctadecanoyl, n-C18:0) [cytosol] + 0.009859 Phosphatidylglycerol (dioctadec-11-enoyl, n-C18:1) [cytosol] + 0.191038 L-Phenylalanine [cytosol] + 0.000223 Protoheme [cytosol] + 0.000223 Reduced pyrroloquinoline-quinone [cytosol] + 0.26328 L-Proline [cytosol] + 0.03327 Putrescine [cytosol] + 0.000223 Pyridoxal 5'-phosphate [cytosol] + 0.000223 Pyoverdine P putida specific [extracellular space] + 0.000223 Ubiquinol-8 [cytosol] + 0.000223 Riboflavin [cytosol] + 0.301274 L-Serine [cytosol] + 0.000223 Siroheme [cytosol] + 0.003522 Sulfate [cytosol] + 9.8e-05 Succinyl-CoA [cytosol] + 0.000223 5,6,7,8-Tetrahydrofolate [cytosol] + 0.000223 Tetrahydromonapterin [cytosol] + 0.000223 Thiamine diphosphate [cytosol] + 0.256324 L-Threonine [cytosol] + 0.077592 L-Tryptophan [cytosol] + 0.135921 L-Tyrosine [cytosol] + 5.5e-05 Undecaprenyl diphosphate [cytosol] + 0.143215 UTP [cytosol] + 0.389034 L-Valine [cytosol] + 0.002817 Zinc [cytosol] => 46.7502 ADP [cytosol] + 46.7502 H+ [cytosol] + 46.7467 Phosphate [cytosol] + 0.73868 Diphosphate [cytosol]